Glycerolipid metabolism - Methylobacterium sp. NMS14P
KEGG pathway mens00561
Organism: Methylobacterium sp. NMS14P (Prokaryotes > Bacteria > Alphaproteobacteria > Methylobacterium)
Derived from the reference map by orthology, which does not show that the pathway is active here.
Only part of this genome's gene assignments is listed here.
Class: Metabolism > Lipid metabolism

[Reactions]
- Glycerol => sn-Glycerol 3-phosphate. ATP + Glycerol <=> ADP + sn-Glycerol 3-phosphate (R00847, EC 2.7.1.30). Catalysed by glycerol kinase: glpK (LOK46_11775).
- Acyl phosphate + sn-Glycerol 3-phosphate => 1-Acyl-sn-glycerol 3-phosphate. Acyl phosphate + sn-Glycerol 3-phosphate <=> 1-Acyl-sn-glycerol 3-phosphate + Orthophosphate (R12241, EC 2.3.1.275). Catalysed by acyl phosphate:glycerol-3-phosphate acyltransferase: plsY (LOK46_02590).
- Acyl-[acyl-carrier protein] => Acyl phosphate. Acyl-[acyl-carrier protein] + Orthophosphate <=> Acyl phosphate + Acyl-carrier protein (R12240, EC 2.3.1.274). Catalysed by phosphate acyltransferase: plsX (LOK46_20950), plsX (LOK46_24185).
